Male whole body metabolic reconstruction, Harvetta. (Digital-Metabolic-Twin-Centre/gpuGEM): Squalene and cholesterol synthesis
Organism: Homo sapiens
130 reactions and 7 genes.

1. Desmosterol Reductase (sIEC_DSREDUCr)
   Hydrogen Ion + NADPH + Desmosterol → NADP + Cholesterol  (endoplasmic reticulum)
   Genes: DHCR24

2. Desmosterol Reductase (Colon_DSREDUCr)
   Hydrogen Ion + NADPH + Desmosterol → NADP + Cholesterol  (endoplasmic reticulum)
   Genes: DHCR24

3. Mevalonate Kinase (ATP) Cytosol (Colon_MEVK1c)
   Adenosine triphosphate + Mevalonic acid → Hydrogen Ion + ADP + Mevalonic acid-5P  (cytosol)
   Genes: MVK

4. "Phosphomevalonate Kinase, Cytosol" (Colon_PMEVKc)
   Adenosine triphosphate + Mevalonic acid-5P → ADP + (S)-5-Diphosphomevalonic acid  (cytosol)
   Genes: PMVK

5. "Diphosphomevalonate Decarboxylase, Cytosol" (Colon_DPMVDc)
   Adenosine triphosphate + (S)-5-Diphosphomevalonic acid → ADP + Phosphate + Carbon dioxide + Isopentenyl pyrophosphate  (cytosol)
   Genes: MVD

6. Isopentenyl-Diphosphate D-Isomerase (Colon_IPDDI), EC 5.3.3.2
   Isopentenyl pyrophosphate ⇌ Dimethylallylpyrophosphate  (cytosol)
   Genes: IDI1 or IDI2

7. Desmosterol Reductase (Liver_DSREDUCr)
   Hydrogen Ion + NADPH + Desmosterol → NADP + Cholesterol  (endoplasmic reticulum)
   Genes: DHCR24

8. Mevalonate Kinase (ATP) Cytosol (Liver_MEVK1c)
   Adenosine triphosphate + Mevalonic acid → Hydrogen Ion + ADP + Mevalonic acid-5P  (cytosol)
   Genes: MVK

9. "Phosphomevalonate Kinase, Cytosol" (Liver_PMEVKc)
   Adenosine triphosphate + Mevalonic acid-5P → ADP + (S)-5-Diphosphomevalonic acid  (cytosol)
   Genes: PMVK

10. "Diphosphomevalonate Decarboxylase, Cytosol" (Liver_DPMVDc)
   Adenosine triphosphate + (S)-5-Diphosphomevalonic acid → ADP + Phosphate + Carbon dioxide + Isopentenyl pyrophosphate  (cytosol)
   Genes: MVD

11. Mevalonate Kinase (ATP) Cytosol (Gall_MEVK1c)
   Adenosine triphosphate + Mevalonic acid → Hydrogen Ion + ADP + Mevalonic acid-5P  (cytosol)
   Genes: MVK

12. "Phosphomevalonate Kinase, Cytosol" (Gall_PMEVKc)
   Adenosine triphosphate + Mevalonic acid-5P → ADP + (S)-5-Diphosphomevalonic acid  (cytosol)
   Genes: PMVK

13. "Diphosphomevalonate Decarboxylase, Cytosol" (Gall_DPMVDc)
   Adenosine triphosphate + (S)-5-Diphosphomevalonic acid → ADP + Phosphate + Carbon dioxide + Isopentenyl pyrophosphate  (cytosol)
   Genes: MVD

14. Isopentenyl-Diphosphate D-Isomerase (Gall_IPDDI), EC 5.3.3.2
   Isopentenyl pyrophosphate ⇌ Dimethylallylpyrophosphate  (cytosol)
   Genes: IDI1 or IDI2

15. Mevalonate Kinase (ATP) Cytosol (Pancreas_MEVK1c)
   Adenosine triphosphate + Mevalonic acid → Hydrogen Ion + ADP + Mevalonic acid-5P  (cytosol)
   Genes: MVK

16. "Phosphomevalonate Kinase, Cytosol" (Pancreas_PMEVKc)
   Adenosine triphosphate + Mevalonic acid-5P → ADP + (S)-5-Diphosphomevalonic acid  (cytosol)
   Genes: PMVK

17. "Diphosphomevalonate Decarboxylase, Cytosol" (Pancreas_DPMVDc)
   Adenosine triphosphate + (S)-5-Diphosphomevalonic acid → ADP + Phosphate + Carbon dioxide + Isopentenyl pyrophosphate  (cytosol)
   Genes: MVD

18. Isopentenyl-Diphosphate D-Isomerase (Pancreas_IPDDI), EC 5.3.3.2
   Isopentenyl pyrophosphate ⇌ Dimethylallylpyrophosphate  (cytosol)
   Genes: IDI1 or IDI2

19. Desmosterol Reductase (Kidney_DSREDUCr)
   Hydrogen Ion + NADPH + Desmosterol → NADP + Cholesterol  (endoplasmic reticulum)
   Genes: DHCR24

20. Mevalonate Kinase (ATP) Cytosol (Kidney_MEVK1c)
   Adenosine triphosphate + Mevalonic acid → Hydrogen Ion + ADP + Mevalonic acid-5P  (cytosol)
   Genes: MVK

21. "Phosphomevalonate Kinase, Cytosol" (Kidney_PMEVKc)
   Adenosine triphosphate + Mevalonic acid-5P → ADP + (S)-5-Diphosphomevalonic acid  (cytosol)
   Genes: PMVK

22. "Diphosphomevalonate Decarboxylase, Cytosol" (Kidney_DPMVDc)
   Adenosine triphosphate + (S)-5-Diphosphomevalonic acid → ADP + Phosphate + Carbon dioxide + Isopentenyl pyrophosphate  (cytosol)
   Genes: MVD

23. Isopentenyl-Diphosphate D-Isomerase (Kidney_IPDDI), EC 5.3.3.2
   Isopentenyl pyrophosphate ⇌ Dimethylallylpyrophosphate  (cytosol)
   Genes: IDI1 or IDI2

24. Desmosterol Reductase (Spleen_DSREDUCr)
   Hydrogen Ion + NADPH + Desmosterol → NADP + Cholesterol  (endoplasmic reticulum)
   Genes: DHCR24

25. Mevalonate Kinase (ATP) Cytosol (Spleen_MEVK1c)
   Adenosine triphosphate + Mevalonic acid → Hydrogen Ion + ADP + Mevalonic acid-5P  (cytosol)
   Genes: MVK

26. "Phosphomevalonate Kinase, Cytosol" (Spleen_PMEVKc)
   Adenosine triphosphate + Mevalonic acid-5P → ADP + (S)-5-Diphosphomevalonic acid  (cytosol)
   Genes: PMVK

27. "Diphosphomevalonate Decarboxylase, Cytosol" (Spleen_DPMVDc)
   Adenosine triphosphate + (S)-5-Diphosphomevalonic acid → ADP + Phosphate + Carbon dioxide + Isopentenyl pyrophosphate  (cytosol)
   Genes: MVD

28. Isopentenyl-Diphosphate D-Isomerase (Spleen_IPDDI), EC 5.3.3.2
   Isopentenyl pyrophosphate ⇌ Dimethylallylpyrophosphate  (cytosol)
   Genes: IDI1 or IDI2

29. Desmosterol Reductase (Brain_DSREDUCr)
   Hydrogen Ion + NADPH + Desmosterol → NADP + Cholesterol  (endoplasmic reticulum)
   Genes: DHCR24

30. Mevalonate Kinase (ATP) Cytosol (Brain_MEVK1c)
   Adenosine triphosphate + Mevalonic acid → Hydrogen Ion + ADP + Mevalonic acid-5P  (cytosol)
   Genes: MVK

31. "Phosphomevalonate Kinase, Cytosol" (Brain_PMEVKc)
   Adenosine triphosphate + Mevalonic acid-5P → ADP + (S)-5-Diphosphomevalonic acid  (cytosol)
   Genes: PMVK

32. "Diphosphomevalonate Decarboxylase, Cytosol" (Brain_DPMVDc)
   Adenosine triphosphate + (S)-5-Diphosphomevalonic acid → ADP + Phosphate + Carbon dioxide + Isopentenyl pyrophosphate  (cytosol)
   Genes: MVD

33. Isopentenyl-Diphosphate D-Isomerase (Brain_IPDDI), EC 5.3.3.2
   Isopentenyl pyrophosphate ⇌ Dimethylallylpyrophosphate  (cytosol)
   Genes: IDI1 or IDI2

34. Desmosterol Reductase (Lung_DSREDUCr)
   Hydrogen Ion + NADPH + Desmosterol → NADP + Cholesterol  (endoplasmic reticulum)
   Genes: DHCR24

35. Mevalonate Kinase (ATP) Cytosol (Lung_MEVK1c)
   Adenosine triphosphate + Mevalonic acid → Hydrogen Ion + ADP + Mevalonic acid-5P  (cytosol)
   Genes: MVK

36. "Phosphomevalonate Kinase, Cytosol" (Lung_PMEVKc)
   Adenosine triphosphate + Mevalonic acid-5P → ADP + (S)-5-Diphosphomevalonic acid  (cytosol)
   Genes: PMVK

37. "Diphosphomevalonate Decarboxylase, Cytosol" (Lung_DPMVDc)
   Adenosine triphosphate + (S)-5-Diphosphomevalonic acid → ADP + Phosphate + Carbon dioxide + Isopentenyl pyrophosphate  (cytosol)
   Genes: MVD

38. Isopentenyl-Diphosphate D-Isomerase (Lung_IPDDI), EC 5.3.3.2
   Isopentenyl pyrophosphate ⇌ Dimethylallylpyrophosphate  (cytosol)
   Genes: IDI1 or IDI2

39. Desmosterol Reductase (Muscle_DSREDUCr)
   Hydrogen Ion + NADPH + Desmosterol → NADP + Cholesterol  (endoplasmic reticulum)
   Genes: DHCR24

40. Mevalonate Kinase (ATP) Cytosol (Muscle_MEVK1c)
   Adenosine triphosphate + Mevalonic acid → Hydrogen Ion + ADP + Mevalonic acid-5P  (cytosol)
   Genes: MVK

41. "Phosphomevalonate Kinase, Cytosol" (Muscle_PMEVKc)
   Adenosine triphosphate + Mevalonic acid-5P → ADP + (S)-5-Diphosphomevalonic acid  (cytosol)
   Genes: PMVK

42. "Diphosphomevalonate Decarboxylase, Cytosol" (Muscle_DPMVDc)
   Adenosine triphosphate + (S)-5-Diphosphomevalonic acid → ADP + Phosphate + Carbon dioxide + Isopentenyl pyrophosphate  (cytosol)
   Genes: MVD

43. Isopentenyl-Diphosphate D-Isomerase (Muscle_IPDDI), EC 5.3.3.2
   Isopentenyl pyrophosphate ⇌ Dimethylallylpyrophosphate  (cytosol)
   Genes: IDI1 or IDI2

44. Desmosterol Reductase (Skin_DSREDUCr)
   Hydrogen Ion + NADPH + Desmosterol → NADP + Cholesterol  (endoplasmic reticulum)
   Genes: DHCR24

45. Mevalonate Kinase (ATP) Cytosol (Skin_MEVK1c)
   Adenosine triphosphate + Mevalonic acid → Hydrogen Ion + ADP + Mevalonic acid-5P  (cytosol)
   Genes: MVK

46. "Phosphomevalonate Kinase, Cytosol" (Skin_PMEVKc)
   Adenosine triphosphate + Mevalonic acid-5P → ADP + (S)-5-Diphosphomevalonic acid  (cytosol)
   Genes: PMVK

47. "Diphosphomevalonate Decarboxylase, Cytosol" (Skin_DPMVDc)
   Adenosine triphosphate + (S)-5-Diphosphomevalonic acid → ADP + Phosphate + Carbon dioxide + Isopentenyl pyrophosphate  (cytosol)
   Genes: MVD

48. Isopentenyl-Diphosphate D-Isomerase (Skin_IPDDI), EC 5.3.3.2
   Isopentenyl pyrophosphate ⇌ Dimethylallylpyrophosphate  (cytosol)
   Genes: IDI1 or IDI2

49. Desmosterol Reductase (Adipocytes_DSREDUCr)
   Hydrogen Ion + NADPH + Desmosterol → NADP + Cholesterol  (endoplasmic reticulum)
   Genes: DHCR24

50. Isopentenyl-Diphosphate D-Isomerase (Adipocytes_IPDDI), EC 5.3.3.2
   Isopentenyl pyrophosphate ⇌ Dimethylallylpyrophosphate  (cytosol)
   Genes: IDI1 or IDI2

51. Desmosterol Reductase (Retina_DSREDUCr)
   Hydrogen Ion + NADPH + Desmosterol → NADP + Cholesterol  (endoplasmic reticulum)
   Genes: DHCR24

52. Mevalonate Kinase (ATP) Cytosol (Retina_MEVK1c)
   Adenosine triphosphate + Mevalonic acid → Hydrogen Ion + ADP + Mevalonic acid-5P  (cytosol)
   Genes: MVK

53. "Phosphomevalonate Kinase, Cytosol" (Retina_PMEVKc)
   Adenosine triphosphate + Mevalonic acid-5P → ADP + (S)-5-Diphosphomevalonic acid  (cytosol)
   Genes: PMVK

54. "Diphosphomevalonate Decarboxylase, Cytosol" (Retina_DPMVDc)
   Adenosine triphosphate + (S)-5-Diphosphomevalonic acid → ADP + Phosphate + Carbon dioxide + Isopentenyl pyrophosphate  (cytosol)
   Genes: MVD

55. Isopentenyl-Diphosphate D-Isomerase (Retina_IPDDI), EC 5.3.3.2
   Isopentenyl pyrophosphate ⇌ Dimethylallylpyrophosphate  (cytosol)
   Genes: IDI1 or IDI2

56. Mevalonate Kinase (ATP) Cytosol (Heart_MEVK1c)
   Adenosine triphosphate + Mevalonic acid → Hydrogen Ion + ADP + Mevalonic acid-5P  (cytosol)
   Genes: MVK

57. "Phosphomevalonate Kinase, Cytosol" (Heart_PMEVKc)
   Adenosine triphosphate + Mevalonic acid-5P → ADP + (S)-5-Diphosphomevalonic acid  (cytosol)
   Genes: PMVK

58. "Diphosphomevalonate Decarboxylase, Cytosol" (Heart_DPMVDc)
   Adenosine triphosphate + (S)-5-Diphosphomevalonic acid → ADP + Phosphate + Carbon dioxide + Isopentenyl pyrophosphate  (cytosol)
   Genes: MVD

59. Isopentenyl-Diphosphate D-Isomerase (Heart_IPDDI), EC 5.3.3.2
   Isopentenyl pyrophosphate ⇌ Dimethylallylpyrophosphate  (cytosol)
   Genes: IDI1 or IDI2

60. Mevalonate Kinase (ATP) Cytosol (Scord_MEVK1c)
   Adenosine triphosphate + Mevalonic acid → Hydrogen Ion + ADP + Mevalonic acid-5P  (cytosol)
   Genes: MVK

61. "Phosphomevalonate Kinase, Cytosol" (Scord_PMEVKc)
   Adenosine triphosphate + Mevalonic acid-5P → ADP + (S)-5-Diphosphomevalonic acid  (cytosol)
   Genes: PMVK

62. "Diphosphomevalonate Decarboxylase, Cytosol" (Scord_DPMVDc)
   Adenosine triphosphate + (S)-5-Diphosphomevalonic acid → ADP + Phosphate + Carbon dioxide + Isopentenyl pyrophosphate  (cytosol)
   Genes: MVD

63. Isopentenyl-Diphosphate D-Isomerase (Scord_IPDDI), EC 5.3.3.2
   Isopentenyl pyrophosphate ⇌ Dimethylallylpyrophosphate  (cytosol)
   Genes: IDI1 or IDI2

64. Desmosterol Reductase (Agland_DSREDUCr)
   Hydrogen Ion + NADPH + Desmosterol → NADP + Cholesterol  (endoplasmic reticulum)
   Genes: DHCR24

65. Mevalonate Kinase (ATP) Cytosol (Agland_MEVK1c)
   Adenosine triphosphate + Mevalonic acid → Hydrogen Ion + ADP + Mevalonic acid-5P  (cytosol)
   Genes: MVK

66. "Phosphomevalonate Kinase, Cytosol" (Agland_PMEVKc)
   Adenosine triphosphate + Mevalonic acid-5P → ADP + (S)-5-Diphosphomevalonic acid  (cytosol)
   Genes: PMVK

67. "Diphosphomevalonate Decarboxylase, Cytosol" (Agland_DPMVDc)
   Adenosine triphosphate + (S)-5-Diphosphomevalonic acid → ADP + Phosphate + Carbon dioxide + Isopentenyl pyrophosphate  (cytosol)
   Genes: MVD

68. Isopentenyl-Diphosphate D-Isomerase (Agland_IPDDI), EC 5.3.3.2
   Isopentenyl pyrophosphate ⇌ Dimethylallylpyrophosphate  (cytosol)
   Genes: IDI1 or IDI2

69. Mevalonate Kinase (ATP) Cytosol (Urinarybladder_MEVK1c)
   Adenosine triphosphate + Mevalonic acid → Hydrogen Ion + ADP + Mevalonic acid-5P  (cytosol)
   Genes: MVK

70. "Phosphomevalonate Kinase, Cytosol" (Urinarybladder_PMEVKc)
   Adenosine triphosphate + Mevalonic acid-5P → ADP + (S)-5-Diphosphomevalonic acid  (cytosol)
   Genes: PMVK

71. "Diphosphomevalonate Decarboxylase, Cytosol" (Urinarybladder_DPMVDc)
   Adenosine triphosphate + (S)-5-Diphosphomevalonic acid → ADP + Phosphate + Carbon dioxide + Isopentenyl pyrophosphate  (cytosol)
   Genes: MVD

72. Isopentenyl-Diphosphate D-Isomerase (Urinarybladder_IPDDI), EC 5.3.3.2
   Isopentenyl pyrophosphate ⇌ Dimethylallylpyrophosphate  (cytosol)
   Genes: IDI1 or IDI2

73. Mevalonate Kinase (ATP) Cytosol (Thyroidgland_MEVK1c)
   Adenosine triphosphate + Mevalonic acid → Hydrogen Ion + ADP + Mevalonic acid-5P  (cytosol)
   Genes: MVK

74. "Phosphomevalonate Kinase, Cytosol" (Thyroidgland_PMEVKc)
   Adenosine triphosphate + Mevalonic acid-5P → ADP + (S)-5-Diphosphomevalonic acid  (cytosol)
   Genes: PMVK

75. "Diphosphomevalonate Decarboxylase, Cytosol" (Thyroidgland_DPMVDc)
   Adenosine triphosphate + (S)-5-Diphosphomevalonic acid → ADP + Phosphate + Carbon dioxide + Isopentenyl pyrophosphate  (cytosol)
   Genes: MVD

76. Isopentenyl-Diphosphate D-Isomerase (Thyroidgland_IPDDI), EC 5.3.3.2
   Isopentenyl pyrophosphate ⇌ Dimethylallylpyrophosphate  (cytosol)
   Genes: IDI1 or IDI2

77. Mevalonate Kinase (ATP) Cytosol (Pthyroidgland_MEVK1c)
   Adenosine triphosphate + Mevalonic acid → Hydrogen Ion + ADP + Mevalonic acid-5P  (cytosol)
   Genes: MVK

78. "Phosphomevalonate Kinase, Cytosol" (Pthyroidgland_PMEVKc)
   Adenosine triphosphate + Mevalonic acid-5P → ADP + (S)-5-Diphosphomevalonic acid  (cytosol)
   Genes: PMVK

79. "Diphosphomevalonate Decarboxylase, Cytosol" (Pthyroidgland_DPMVDc)
   Adenosine triphosphate + (S)-5-Diphosphomevalonic acid → ADP + Phosphate + Carbon dioxide + Isopentenyl pyrophosphate  (cytosol)
   Genes: MVD

80. Isopentenyl-Diphosphate D-Isomerase (Pthyroidgland_IPDDI), EC 5.3.3.2
   Isopentenyl pyrophosphate ⇌ Dimethylallylpyrophosphate  (cytosol)
   Genes: IDI1 or IDI2

81. Mevalonate Kinase (ATP) Cytosol (Stomach_MEVK1c)
   Adenosine triphosphate + Mevalonic acid → Hydrogen Ion + ADP + Mevalonic acid-5P  (cytosol)
   Genes: MVK

82. "Phosphomevalonate Kinase, Cytosol" (Stomach_PMEVKc)
   Adenosine triphosphate + Mevalonic acid-5P → ADP + (S)-5-Diphosphomevalonic acid  (cytosol)
   Genes: PMVK

83. "Diphosphomevalonate Decarboxylase, Cytosol" (Stomach_DPMVDc)
   Adenosine triphosphate + (S)-5-Diphosphomevalonic acid → ADP + Phosphate + Carbon dioxide + Isopentenyl pyrophosphate  (cytosol)
   Genes: MVD

84. Isopentenyl-Diphosphate D-Isomerase (Stomach_IPDDI), EC 5.3.3.2
   Isopentenyl pyrophosphate ⇌ Dimethylallylpyrophosphate  (cytosol)
   Genes: IDI1 or IDI2

85. Mevalonate Kinase (ATP) Cytosol (Ovary_MEVK1c)
   Adenosine triphosphate + Mevalonic acid → Hydrogen Ion + ADP + Mevalonic acid-5P  (cytosol)
   Genes: MVK

86. "Phosphomevalonate Kinase, Cytosol" (Ovary_PMEVKc)
   Adenosine triphosphate + Mevalonic acid-5P → ADP + (S)-5-Diphosphomevalonic acid  (cytosol)
   Genes: PMVK

87. "Diphosphomevalonate Decarboxylase, Cytosol" (Ovary_DPMVDc)
   Adenosine triphosphate + (S)-5-Diphosphomevalonic acid → ADP + Phosphate + Carbon dioxide + Isopentenyl pyrophosphate  (cytosol)
   Genes: MVD

88. Isopentenyl-Diphosphate D-Isomerase (Ovary_IPDDI), EC 5.3.3.2
   Isopentenyl pyrophosphate ⇌ Dimethylallylpyrophosphate  (cytosol)
   Genes: IDI1 or IDI2

89. Mevalonate Kinase (ATP) Cytosol (Uterus_MEVK1c)
   Adenosine triphosphate + Mevalonic acid → Hydrogen Ion + ADP + Mevalonic acid-5P  (cytosol)
   Genes: MVK

90. "Phosphomevalonate Kinase, Cytosol" (Uterus_PMEVKc)
   Adenosine triphosphate + Mevalonic acid-5P → ADP + (S)-5-Diphosphomevalonic acid  (cytosol)
   Genes: PMVK

91. "Diphosphomevalonate Decarboxylase, Cytosol" (Uterus_DPMVDc)
   Adenosine triphosphate + (S)-5-Diphosphomevalonic acid → ADP + Phosphate + Carbon dioxide + Isopentenyl pyrophosphate  (cytosol)
   Genes: MVD

92. Isopentenyl-Diphosphate D-Isomerase (Uterus_IPDDI), EC 5.3.3.2
   Isopentenyl pyrophosphate ⇌ Dimethylallylpyrophosphate  (cytosol)
   Genes: IDI1 or IDI2

93. Mevalonate Kinase (ATP) Cytosol (Breast_MEVK1c)
   Adenosine triphosphate + Mevalonic acid → Hydrogen Ion + ADP + Mevalonic acid-5P  (cytosol)
   Genes: MVK

94. "Phosphomevalonate Kinase, Cytosol" (Breast_PMEVKc)
   Adenosine triphosphate + Mevalonic acid-5P → ADP + (S)-5-Diphosphomevalonic acid  (cytosol)
   Genes: PMVK

95. "Diphosphomevalonate Decarboxylase, Cytosol" (Breast_DPMVDc)
   Adenosine triphosphate + (S)-5-Diphosphomevalonic acid → ADP + Phosphate + Carbon dioxide + Isopentenyl pyrophosphate  (cytosol)
   Genes: MVD

96. Isopentenyl-Diphosphate D-Isomerase (Breast_IPDDI), EC 5.3.3.2
   Isopentenyl pyrophosphate ⇌ Dimethylallylpyrophosphate  (cytosol)
   Genes: IDI1 or IDI2

97. Mevalonate Kinase (ATP) Cytosol (Cervix_MEVK1c)
   Adenosine triphosphate + Mevalonic acid → Hydrogen Ion + ADP + Mevalonic acid-5P  (cytosol)
   Genes: MVK

98. "Phosphomevalonate Kinase, Cytosol" (Cervix_PMEVKc)
   Adenosine triphosphate + Mevalonic acid-5P → ADP + (S)-5-Diphosphomevalonic acid  (cytosol)
   Genes: PMVK

99. "Diphosphomevalonate Decarboxylase, Cytosol" (Cervix_DPMVDc)
   Adenosine triphosphate + (S)-5-Diphosphomevalonic acid → ADP + Phosphate + Carbon dioxide + Isopentenyl pyrophosphate  (cytosol)
   Genes: MVD

100. Isopentenyl-Diphosphate D-Isomerase (Cervix_IPDDI), EC 5.3.3.2
   Isopentenyl pyrophosphate ⇌ Dimethylallylpyrophosphate  (cytosol)
   Genes: IDI1 or IDI2

101. Mevalonate Kinase (ATP) Cytosol (Bcells_MEVK1c)
   Adenosine triphosphate + Mevalonic acid → Hydrogen Ion + ADP + Mevalonic acid-5P  (cytosol)
   Genes: MVK

102. "Phosphomevalonate Kinase, Cytosol" (Bcells_PMEVKc)
   Adenosine triphosphate + Mevalonic acid-5P → ADP + (S)-5-Diphosphomevalonic acid  (cytosol)
   Genes: PMVK

103. "Diphosphomevalonate Decarboxylase, Cytosol" (Bcells_DPMVDc)
   Adenosine triphosphate + (S)-5-Diphosphomevalonic acid → ADP + Phosphate + Carbon dioxide + Isopentenyl pyrophosphate  (cytosol)
   Genes: MVD

104. Isopentenyl-Diphosphate D-Isomerase (Bcells_IPDDI), EC 5.3.3.2
   Isopentenyl pyrophosphate ⇌ Dimethylallylpyrophosphate  (cytosol)
   Genes: IDI1 or IDI2

105. Mevalonate Kinase (ATP) Cytosol (CD4Tcells_MEVK1c)
   Adenosine triphosphate + Mevalonic acid → Hydrogen Ion + ADP + Mevalonic acid-5P  (cytosol)
   Genes: MVK

106. "Phosphomevalonate Kinase, Cytosol" (CD4Tcells_PMEVKc)
   Adenosine triphosphate + Mevalonic acid-5P → ADP + (S)-5-Diphosphomevalonic acid  (cytosol)
   Genes: PMVK

107. "Diphosphomevalonate Decarboxylase, Cytosol" (CD4Tcells_DPMVDc)
   Adenosine triphosphate + (S)-5-Diphosphomevalonic acid → ADP + Phosphate + Carbon dioxide + Isopentenyl pyrophosphate  (cytosol)
   Genes: MVD

108. Isopentenyl-Diphosphate D-Isomerase (CD4Tcells_IPDDI), EC 5.3.3.2
   Isopentenyl pyrophosphate ⇌ Dimethylallylpyrophosphate  (cytosol)
   Genes: IDI1 or IDI2

109. Mevalonate Kinase (ATP) Cytosol (Nkcells_MEVK1c)
   Adenosine triphosphate + Mevalonic acid → Hydrogen Ion + ADP + Mevalonic acid-5P  (cytosol)
   Genes: MVK

110. "Phosphomevalonate Kinase, Cytosol" (Nkcells_PMEVKc)
   Adenosine triphosphate + Mevalonic acid-5P → ADP + (S)-5-Diphosphomevalonic acid  (cytosol)
   Genes: PMVK

111. "Diphosphomevalonate Decarboxylase, Cytosol" (Nkcells_DPMVDc)
   Adenosine triphosphate + (S)-5-Diphosphomevalonic acid → ADP + Phosphate + Carbon dioxide + Isopentenyl pyrophosphate  (cytosol)
   Genes: MVD

112. Isopentenyl-Diphosphate D-Isomerase (Nkcells_IPDDI), EC 5.3.3.2
   Isopentenyl pyrophosphate ⇌ Dimethylallylpyrophosphate  (cytosol)
   Genes: IDI1 or IDI2

113. Mevalonate Kinase (ATP) Cytosol (Monocyte_MEVK1c)
   Adenosine triphosphate + Mevalonic acid → Hydrogen Ion + ADP + Mevalonic acid-5P  (cytosol)
   Genes: MVK

114. "Phosphomevalonate Kinase, Cytosol" (Monocyte_PMEVKc)
   Adenosine triphosphate + Mevalonic acid-5P → ADP + (S)-5-Diphosphomevalonic acid  (cytosol)
   Genes: PMVK

115. "Diphosphomevalonate Decarboxylase, Cytosol" (Monocyte_DPMVDc)
   Adenosine triphosphate + (S)-5-Diphosphomevalonic acid → ADP + Phosphate + Carbon dioxide + Isopentenyl pyrophosphate  (cytosol)
   Genes: MVD

116. Isopentenyl-Diphosphate D-Isomerase (Monocyte_IPDDI), EC 5.3.3.2
   Isopentenyl pyrophosphate ⇌ Dimethylallylpyrophosphate  (cytosol)
   Genes: IDI1 or IDI2

117. Mevalonate Kinase (ATP) Cytosol (Platelet_MEVK1c)
   Adenosine triphosphate + Mevalonic acid → Hydrogen Ion + ADP + Mevalonic acid-5P  (cytosol)
   Genes: MVK

118. "Phosphomevalonate Kinase, Cytosol" (Platelet_PMEVKc)
   Adenosine triphosphate + Mevalonic acid-5P → ADP + (S)-5-Diphosphomevalonic acid  (cytosol)
   Genes: PMVK

119. "Diphosphomevalonate Decarboxylase, Cytosol" (Platelet_DPMVDc)
   Adenosine triphosphate + (S)-5-Diphosphomevalonic acid → ADP + Phosphate + Carbon dioxide + Isopentenyl pyrophosphate  (cytosol)
   Genes: MVD

120. Isopentenyl-Diphosphate D-Isomerase (Platelet_IPDDI), EC 5.3.3.2
   Isopentenyl pyrophosphate ⇌ Dimethylallylpyrophosphate  (cytosol)
   Genes: IDI1 or IDI2

121. Mevalonate Kinase (ATP) Cytosol (RBC_MEVK1c)
   Adenosine triphosphate + Mevalonic acid → Hydrogen Ion + ADP + Mevalonic acid-5P  (cytosol)
   Genes: MVK

122. "Phosphomevalonate Kinase, Cytosol" (RBC_PMEVKc)
   Adenosine triphosphate + Mevalonic acid-5P → ADP + (S)-5-Diphosphomevalonic acid  (cytosol)
   Genes: PMVK

123. "Diphosphomevalonate Decarboxylase, Cytosol" (RBC_DPMVDc)
   Adenosine triphosphate + (S)-5-Diphosphomevalonic acid → ADP + Phosphate + Carbon dioxide + Isopentenyl pyrophosphate  (cytosol)
   Genes: MVD

124. Isopentenyl-Diphosphate D-Isomerase (RBC_IPDDI), EC 5.3.3.2
   Isopentenyl pyrophosphate ⇌ Dimethylallylpyrophosphate  (cytosol)
   Genes: IDI1 or IDI2

125. Desmosterol Reductase (Thyroidgland_DSREDUCr)
   Hydrogen Ion + NADPH + Desmosterol → NADP + Cholesterol  (endoplasmic reticulum)
   Genes: DHCR24

126. "Diphosphomevalonate Decarboxylase, Cytosol" (sIEC_DPMVDc)
   Adenosine triphosphate + (S)-5-Diphosphomevalonic acid → Hydrogen Ion + ADP + Phosphate + Carbon dioxide + Isopentenyl pyrophosphate  (cytosol)
   Genes: MVD

127. Hydroxymethylglutaryl Coenzyme A Reductase (Ir) in Cytosol (sIEC_HMGCOARc)
   2 Hydrogen Ion + 2 NADPH + 3-Hydroxy-3-methylglutaryl-CoA → 2 NADP + Coenzyme A + Mevalonic acid  (cytosol)
   Genes: HMGCR

128. Mevalonate Kinase (ATP) Cytosol (sIEC_MEVK1c)
   Adenosine triphosphate + Mevalonic acid → Hydrogen Ion + ADP + Mevalonic acid-5P  (cytosol)
   Genes: MVK

129. "Phosphomevalonate Kinase, Cytosol" (sIEC_PMEVKc)
   Hydrogen Ion + Adenosine triphosphate + Mevalonic acid-5P → ADP + (S)-5-Diphosphomevalonic acid  (cytosol)
   Genes: PMVK

130. Isopentenyl-Diphosphate D-Isomerase (sIEC_IPDDI), EC 5.3.3.2
   Isopentenyl pyrophosphate ⇌ Dimethylallylpyrophosphate  (cytosol)
   Genes: IDI1 or IDI2

Genes: MVD, DHCR24, HMGCR, IDI1, IDI2, MVK, PMVK